Plant polysaccharide degradation in Streptococcus mutans TCI 85
Subsystem of AGORA2 Streptococcus mutans TCI 85, a genome-scale metabolic model of Streptococcus mutans TCI 85, version 2.01. It holds 11 reactions and 6 genes.

1. UDP-apiose:apigenin 7-O-beta-D-glucoside 2-O-beta-D-apiofuranosyltransferase (ABGAFT)
   Apigenin 7-O-beta-D-glucoside + UDP-apiose <=> Apigenin 7-O-[beta-D-apiosyl-(1->2)-beta-D-glucoside] + H+ + UDP  (cytosol)
   Genes: K5G_RS0101305

2. Digalacturonate hydrolase (DGNTH)
   Digalacturonate + H2O <=> 2 D-Galacturonate  (cytosol)
   Genes: K5G_RS0103990 or WP_002290342.1

3. Inulin degradation by beta-2->1-fructanase (INULINASE)
   29 H2O + Chicory inulin => 29 D-Fructose + D-glucose  (cytosol)

4. Beta-2-1 fructan degradation, extracellular (KESTOASEe), EC 3.2.1.65
   2 H2O + Kestose (2 fru, 1 glc inulin-type fructo-oligosaccharide) => 2 D-Fructose + D-glucose  (extracellular space)

5. Beta-2-1 fructan degradation, extracellular (KESTOPTASEe), EC 3.2.1.65
   4 H2O + Kestopentaose (4 fru, 1 glc inulin-type fructo-oligosaccharide) => 4 D-Fructose + D-glucose  (extracellular space)

6. Beta-2-1 fructan degradation, extracellular (KESTOTTRASEe), EC 3.2.1.65
   3 H2O + Kestotetraose (3 fru, 1 glc inulin-type fructo-oligosaccharide) => 3 D-Fructose + D-glucose  (extracellular space)

7. a-galactosidase (stachyose) (STYSGH), EC 3.2.1.22
   H2O + Stachyose <=> D-Galactose + Raffinose  (cytosol)
   Genes: K5G_RS0103960 or WP_002290347.1

8. Raffinose galactohydrolase (RAFGH), EC 3.2.1.22
   H2O + Raffinose => D-Galactose + Sucrose  (cytosol)
   Genes: K5G_RS0103960 or WP_002290347.1

9. sucrose hydrolyzing enzyme (SUCR), EC 3.2.1.26
   H2O + Sucrose => D-Fructose + D-glucose  (cytosol)

10. raffinose hydrolyzing enzyme (RAFH), EC 3.2.1.26
   H2O + Raffinose => D-Fructose + Melibiose  (cytosol)
   Genes: K5G_RS0100380

11. a-galactosidase (melibiose) (GALS3), EC 3.2.1.22
   H2O + Melibiose => D-Galactose + D-glucose  (cytosol)
   Genes: K5G_RS0103960 or WP_002290347.1

Genes: K5G_RS0101305, K5G_RS0103990, WP_002290342.1, K5G_RS0103960, WP_002290347.1, K5G_RS0100380